A KEGG organism pathway
Organism: Actinoplanes ianthinogenes (Prokaryotes > Bacteria > Actinomycetota > Actinoplanes) (part 3 of 9)
Genes are placed on KEGG's reference pathway by orthology. The organism may not use every step.

Reaction sequence 31:
Step 3: 8-Amino-7-oxononanoate <=> 7,8-Diaminononanoate. S-Adenosyl-L-methionine + 8-Amino-7-oxononanoate <=> S-Adenosyl-4-methylthio-2-oxobutanoate + 7,8-Diaminononanoate (R03231, EC 2.6.1.62). Catalysed by adenosylmethionine---8-amino-7-oxononanoate aminotransferase: bioA (Aiant_21560).
Step 4: 7,8-Diaminononanoate <=> Dethiobiotin. ATP + 7,8-Diaminononanoate + CO2 <=> ADP + Orthophosphate + Dethiobiotin (R03182, EC 6.3.3.3). Catalysed by dethiobiotin synthetase: Aiant_28560.
Step 5: Dethiobiotin <=> Biotin. Dethiobiotin + Sulfur donor + 2 S-Adenosyl-L-methionine + 2 e- + 2 H+ <=> Biotin + 2 L-Methionine + 2 5'-Deoxyadenosine (R01078, EC 2.8.1.6). Catalysed by biotin synthase: bioB (Aiant_28580).

Reaction sequence 32:
Step 1: L-Glutamate <=> 4-Aminobutanoate. L-Glutamate <=> 4-Aminobutanoate + CO2 (R00261, EC 4.1.1.15). Catalysed by glutamate decarboxylase: gadB.
Step 2: 4-Aminobutanoate <=> Succinate semialdehyde. 4-Aminobutanoate + 2-Oxoglutarate <=> Succinate semialdehyde + L-Glutamate (R01648, EC 2.6.1.19). Catalysed by 4-aminobutyrate aminotransferase: Aiant_11530; 4-aminobutyrate aminotransferase / (S)-3-amino-2-methylpropionate transaminase / 5-aminovalerate transaminase: Aiant_70630, gabT (Aiant_88180).
Step 3: Succinate semialdehyde <=> Succinate. Succinate semialdehyde + NAD+ + H2O <=> Succinate + NADH + H+ (R00713, EC 1.2.1.16). Catalysed by succinate-semialdehyde dehydrogenase / glutarate-semialdehyde dehydrogenase: Aiant_03480, Aiant_71790, Aiant_88190. Alternatively: Succinate semialdehyde + NADP+ + H2O <=> Succinate + NADPH + H+ (R00714, EC 1.2.1.16, 1.2.1.79). Catalysed by succinate-semialdehyde dehydrogenase / glutarate-semialdehyde dehydrogenase: Aiant_03480, Aiant_71790, Aiant_88190.

Reaction sequence 33:
Step 1: IMP <=> N6-(1,2-Dicarboxyethyl)-AMP. GTP + IMP + L-Aspartate <=> GDP + Orthophosphate + N6-(1,2-Dicarboxyethyl)-AMP (R01135, EC 6.3.4.4). Catalysed by adenylosuccinate synthase: purA_1 (Aiant_25120), purA_2 (Aiant_44050).
Step 2: N6-(1,2-Dicarboxyethyl)-AMP <=> AMP. N6-(1,2-Dicarboxyethyl)-AMP <=> Fumarate + AMP (R01083, EC 4.3.2.2). Catalysed by adenylosuccinate lyase: Aiant_44100.
Step 3: AMP <=> ADP. ATP + AMP <=> 2 ADP (R00127, EC 2.7.4.3). Catalysed by adenylate kinase: adk_1 (Aiant_20400), adk_2 (Aiant_49650).
Step 4: ADP <=> ATP. ATP + NDP <=> ADP + Nucleoside triphosphate (R00331, EC 2.7.4.6). Catalysed by nucleoside-diphosphate kinase: ndk.

Reaction sequence 34:
Step 1: alpha-D-Glucose <=> alpha-D-Glucose 6-phosphate. Reaction R01786 (Aiant_08440, Aiant_38590, glkA), as in step 1 of reaction sequence 7. Alternatively: Reaction R02189 (Aiant_11110, Aiant_28550), as in step 1 of reaction sequence 7.
Step 2: alpha-D-Glucose 6-phosphate <=> D-Glucose 1-phosphate. D-Glucose 1-phosphate <=> alpha-D-Glucose 6-phosphate (R00959, EC 5.4.2.2). Catalysed by phosphoglucomutase: Aiant_74530.
Step 3: D-Glucose 1-phosphate <=> UDP-glucose. UTP + D-Glucose 1-phosphate <=> Diphosphate + UDP-glucose (R00289, EC 2.7.7.9). Catalysed by UTP--glucose-1-phosphate uridylyltransferase: Aiant_36680.

Reaction sequence 35:
Step 1: Glycine + Lipoylprotein <=> [Protein]-S8-aminomethyldihydrolipoyllysine + CO2 (R03425, EC 1.4.4.2). Catalysed by glycine cleavage system P protein (glycine dehydrogenase): gcvP (Aiant_02890).
Step 2: [Protein]-S8-aminomethyldihydrolipoyllysine + Tetrahydrofolate <=> Dihydrolipoylprotein + 5,10-Methylenetetrahydrofolate + Ammonia (R04125, EC 2.1.2.10). Catalysed by glycine cleavage system T protein (aminomethyltransferase): gcvT_1 (Aiant_04410), gcvT_2 (Aiant_58770).
Step 3: Dihydrolipoylprotein <=> Lipoylprotein. Dihydrolipoylprotein + NAD+ <=> Lipoylprotein + NADH + H+ (R03815, EC 1.8.1.4). Catalysed by dihydrolipoyl dehydrogenase: pdhD_2, pdhD_3.
Step 4: From the substrate of step 2: Glycine + Tetrahydrofolate <=> Ammonia + 5,10-Methylenetetrahydrofolate. Glycine + Tetrahydrofolate + NAD+ <=> 5,10-Methylenetetrahydrofolate + Ammonia + CO2 + NADH + H+ (R01221, EC 1.4.1.27). Catalysed by glycine cleavage system P protein (glycine dehydrogenase): gcvP; dihydrolipoyl dehydrogenase: pdhD_2, pdhD_3; glycine cleavage system T protein (aminomethyltransferase): gcvT_1, gcvT_2; glycine cleavage system H protein: gcvH_1 (Aiant_04400), gcvH_2 (Aiant_08040).

Reaction sequence 36:
Step 1: D-Galactose <=> alpha-D-Galactose (R10619, EC 5.1.3.3). Catalysed by aldose 1-epimerase: Aiant_06260, galM (Aiant_46380), Aiant_66470.
Step 2: alpha-D-Galactose <=> alpha-D-Galactose 1-phosphate. ATP + alpha-D-Galactose <=> ADP + alpha-D-Galactose 1-phosphate (R01092, EC 2.7.1.6). Catalysed by galactokinase: galK (Aiant_36350).
Step 3: alpha-D-Galactose 1-phosphate + UDP-glucose <=> UDP-alpha-D-galactose + D-Glucose 1-phosphate. UDP-glucose + alpha-D-Galactose 1-phosphate <=> D-Glucose 1-phosphate + UDP-alpha-D-galactose (R00955, EC 2.7.7.12). Catalysed by UDPglucose--hexose-1-phosphate uridylyltransferase: galT (Aiant_50630).
Step 4: UDP-alpha-D-galactose <=> UDP-glucose. UDP-glucose <=> UDP-alpha-D-galactose (R00291, EC 5.1.3.2). Catalysed by UDP-glucose 4-epimerase: galE_exoB (Aiant_35980), Aiant_36340, Aiant_37300, Aiant_47430.

Reaction sequence 37:
Step 1: 3-Methyl-2-oxobutanoic acid + Acetyl-CoA <=> alpha-Isopropylmalate. alpha-Isopropylmalate + CoA <=> Acetyl-CoA + 3-Methyl-2-oxobutanoic acid + H2O (R01213, EC 2.3.3.13). Catalysed by 2-isopropylmalate synthase: leuA_1 (Aiant_25590), leuA_2 (Aiant_32000), leuA_3 (Aiant_39910), leuA_4 (Aiant_51980).
Step 2: alpha-Isopropylmalate => (2R,3S)-3-Isopropylmalate. alpha-Isopropylmalate <=> 2-Isopropylmaleate + H2O (R03968, EC 4.2.1.33). Catalysed by 3-isopropylmalate/(R)-2-methylmalate dehydratase large subunit: leuC (Aiant_31850); 3-isopropylmalate/(R)-2-methylmalate dehydratase small subunit: leuD (Aiant_31840). Then: (2R,3S)-3-Isopropylmalate <=> 2-Isopropylmaleate + H2O (R04001, EC 4.2.1.33). Catalysed by 3-isopropylmalate/(R)-2-methylmalate dehydratase large subunit: leuC; 3-isopropylmalate/(R)-2-methylmalate dehydratase small subunit: leuD.
Step 3: (2R,3S)-3-Isopropylmalate <=> 4-Methyl-2-oxopentanoate. (2R,3S)-3-Isopropylmalate + NAD+ <=> (2S)-2-Isopropyl-3-oxosuccinate + NADH + H+ (R04426, EC 1.1.1.85). Catalysed by 3-isopropylmalate dehydrogenase: leuB (Aiant_32030). Then: 4-Methyl-2-oxopentanoate + CO2 <=> (2S)-2-Isopropyl-3-oxosuccinate (R01652). Non-enzymatic.

Reaction sequence 38 (genes listed for only part of it):
Step 1: Acetyl-CoA <=> Malonyl-CoA. ATP + Acetyl-CoA + HCO3- <=> ADP + Orthophosphate + Malonyl-CoA (R00742, EC 6.4.1.2). Catalysed by acetyl-CoA carboxylase, biotin carboxylase subunit: Aiant_43090, accC (Aiant_86660); acetyl-CoA carboxylase biotin carboxyl carrier protein: Aiant_34040, Aiant_86650; acetyl-CoA/propionyl-CoA/long-chain acyl-CoA carboxylase, biotin carboxylase, biotin carboxyl carrier protein: Aiant_35810; acetyl-CoA/propionyl-CoA carboxylase carboxyl transferase subunit: Aiant_57650.
Step 2: Malonyl-CoA <=> Malonyl-[acyl-carrier protein]. Malonyl-CoA + Acyl-carrier protein <=> CoA + Malonyl-[acyl-carrier protein] (R01626, EC 2.3.1.39). Catalysed by [acyl-carrier-protein] S-malonyltransferase: Aiant_25780, Aiant_57690.
Step 3: From the substrate of step 1: Acetyl-CoA <=> Acetyl-[acyl-carrier protein]. Reaction R01624. No gene is listed for this step.
Step 4: Acetyl-[acyl-carrier protein] + Malonyl-[acyl-carrier protein] <=> Acetoacetyl-[acp]. Acetyl-[acyl-carrier protein] + Malonyl-[acyl-carrier protein] <=> Acetoacetyl-[acp] + CO2 + Acyl-carrier protein (R04355, EC 2.3.1.179). Catalysed by 3-oxoacyl-[acyl-carrier-protein] synthase II: fabF_1 (Aiant_57660).
Alternative to steps 3-4: Acetyl-CoA + Malonyl-[acyl-carrier protein] <=> Acetoacetyl-[acp]. Acetyl-CoA + Malonyl-[acyl-carrier protein] <=> Acetoacetyl-[acp] + CoA + CO2 (R10707, EC 2.3.1.180). Catalysed by 3-oxoacyl-[acyl-carrier-protein] synthase III: fabH1 (Aiant_00300), Aiant_51680, fabH4 (Aiant_57680).

Reaction sequence 39 (genes listed for only part of it):
Step 1: D-Glucose 1-phosphate <=> UDP-glucose. Reaction R00289 (Aiant_36680), as in step 3 of reaction sequence 34.
Step 2: UDP-glucose <=> Amylose. UDP-glucose + Amylose <=> UDP + Amylose (R00292, EC 2.4.1.11). Catalysed by glycogen synthase: Aiant_24080.
Step 3: From the substrate of step 1: D-Glucose 1-phosphate <=> ADP-glucose. ATP + D-Glucose 1-phosphate <=> Diphosphate + ADP-glucose (R00948, EC 2.7.7.27). Catalysed by glucose-1-phosphate adenylyltransferase: glgC (Aiant_08260).
Step 4: ADP-glucose <=> Amylose. Reaction R02421. No gene is listed for this step.
Step 5: Amylose <=> Starch (R02110, EC 2.4.1.18). Catalysed by 1,4-alpha-glucan branching enzyme: glgB (Aiant_11190).

Reaction sequence 40:
Step 1: Octanoyl-[acp] <=> [Lipoyl-carrier protein E2]-N6-octanoyl-L-lysine. Octanoyl-[acp] + Lipoyl-carrier protein E2 <=> [Lipoyl-carrier protein E2]-N6-octanoyl-L-lysine + Acyl-carrier protein (R12427, EC 2.3.1.181). Catalysed by lipoyl(octanoyl) transferase: lipB (Aiant_58690).
Step 2: [Lipoyl-carrier protein E2]-N6-octanoyl-L-lysine <=> Enzyme N6-(dihydrolipoyl)lysine. [Lipoyl-carrier protein E2]-N6-octanoyl-L-lysine + [Fe-S] cluster scaffold protein carrying a [4Fe-4S]2+ cluster + 2 S-Adenosyl-L-methionine + 2 Reduced [2Fe-2S] ferredoxin + 8 H+ <=> Enzyme N6-(dihydrolipoyl)lysine + [Fe-S] cluster scaffold protein + 2 Hydrogen sulfide + 4 Fe2+ + 2 L-Methionine + 2 5'-Deoxyadenosine + 2 Oxidized [2Fe-2S] ferredoxin (R12423, EC 2.8.1.8). Catalysed by lipoyl synthase: lipA (Aiant_58660).
Step 3: From the substrate of step 1: Octanoyl-[acp] <=> [Glycine cleavage system H]-N6-octanoyl-L-lysine. Octanoyl-[acp] + Glycine cleavage system H <=> [Glycine cleavage system H]-N6-octanoyl-L-lysine + Acyl-carrier protein (R12428, EC 2.3.1.181). Catalysed by lipoyl(octanoyl) transferase: lipB.
Step 4: [Glycine cleavage system H]-N6-octanoyl-L-lysine <=> Dihydrolipoylprotein. [Glycine cleavage system H]-N6-octanoyl-L-lysine + [Fe-S] cluster scaffold protein carrying a [4Fe-4S]2+ cluster + 2 S-Adenosyl-L-methionine + 2 Reduced [2Fe-2S] ferredoxin + 8 H+ <=> Dihydrolipoylprotein + [Fe-S] cluster scaffold protein + 2 Hydrogen sulfide + 4 Fe2+ + 2 L-Methionine + 2 5'-Deoxyadenosine + 2 Oxidized [2Fe-2S] ferredoxin (R12424, EC 2.8.1.8). Catalysed by lipoyl synthase: lipA.

Reaction sequence 41:
Step 1: L-Ornithine <=> L-Glutamate 5-semialdehyde. L-Ornithine + 2-Oxoglutarate <=> L-Glutamate 5-semialdehyde + L-Glutamate (R00667, EC 2.6.1.13). Catalysed by ornithine--oxo-acid transaminase: rocD (Aiant_33660).
Step 2: L-Glutamate 5-semialdehyde <=> (S)-1-Pyrroline-5-carboxylate. L-Glutamate 5-semialdehyde <=> (S)-1-Pyrroline-5-carboxylate + H2O (R03314). Non-enzymatic.
Step 3: (S)-1-Pyrroline-5-carboxylate <=> L-Proline. L-Proline + NAD+ <=> (S)-1-Pyrroline-5-carboxylate + NADH + H+ (R01248, EC 1.5.1.2). Catalysed by pyrroline-5-carboxylate reductase: proC (Aiant_59470). Alternatively: L-Proline + NADP+ <=> (S)-1-Pyrroline-5-carboxylate + NADPH + H+ (R01251, EC 1.5.1.2). Catalysed by pyrroline-5-carboxylate reductase: proC.
Step 4: L-Proline <=> (S)-1-Pyrroline-5-carboxylate. L-Proline + Quinone <=> (S)-1-Pyrroline-5-carboxylate + Hydroquinone (R01253, EC 1.5.5.2). Catalysed by proline dehydrogenase: putA_1 (Aiant_37330); RHH-type transcriptional regulator, proline utilization regulon repressor / proline dehydrogenase / delta 1-pyrroline-5-carboxylate dehydrogenase: Aiant_13170.

Reaction sequence 42:
Step 1: 3-Phospho-D-glycerate <=> 3-Phosphonooxypyruvate. 3-Phospho-D-glycerate + NAD+ <=> 3-Phosphonooxypyruvate + NADH + H+ (R01513, EC 1.1.1.95). Catalysed by D-3-phosphoglycerate dehydrogenase / 2-oxoglutarate reductase: Aiant_32050, serA (Aiant_54860).
Step 2: 3-Phosphonooxypyruvate <=> O-Phospho-L-serine. O-Phospho-L-serine + 2-Oxoglutarate <=> 3-Phosphonooxypyruvate + L-Glutamate (R04173, EC 2.6.1.52). Catalysed by phosphoserine aminotransferase: serC (Aiant_46340).
Step 3: O-Phospho-L-serine <=> L-Serine. O-Phospho-L-serine + H2O <=> L-Serine + Orthophosphate (R00582, EC 3.1.3.3). Catalysed by phosphoserine phosphatase: Aiant_00530.

Reaction sequence 43:
Step 1: Dimethylallyl diphosphate + Isopentenyl diphosphate <=> Geranyl diphosphate. Dimethylallyl diphosphate + Isopentenyl diphosphate <=> Diphosphate + Geranyl diphosphate (R01658, EC 2.5.1.1). Catalysed by geranylgeranyl diphosphate synthase, type I: Aiant_44370, Aiant_60410.
Step 2: Geranyl diphosphate + Isopentenyl diphosphate <=> trans,trans-Farnesyl diphosphate. Geranyl diphosphate + Isopentenyl diphosphate <=> Diphosphate + trans,trans-Farnesyl diphosphate (R02003, EC 2.5.1.10). Catalysed by geranylgeranyl diphosphate synthase, type I: Aiant_44370, Aiant_60410.
Step 3: trans,trans-Farnesyl diphosphate + Isopentenyl diphosphate <=> Geranylgeranyl diphosphate. trans,trans-Farnesyl diphosphate + Isopentenyl diphosphate <=> Diphosphate + Geranylgeranyl diphosphate (R02061, EC 2.5.1.29). Catalysed by geranylgeranyl diphosphate synthase, type I: Aiant_44370, Aiant_60410.

Reaction sequence 44:
Step 1: L-Arginine <=> L-Ornithine. L-Arginine + H2O <=> L-Ornithine + Urea (R00551, EC 3.5.3.1). Catalysed by arginase: rocF (Aiant_27930), Aiant_32500. Alternatively: Reaction R13308 (Aiant_33650, Aiant_42100), as in step 6 of reaction sequence 24.
Step 2: L-Ornithine <=> Putrescine. L-Ornithine <=> Putrescine + CO2 (R00670, EC 4.1.1.17). Catalysed by ornithine decarboxylase: Aiant_18050.

Reaction sequence 45:
Step 1: L-Glutamate <=> L-Glutamyl 5-phosphate. ATP + L-Glutamate <=> ADP + L-Glutamyl 5-phosphate (R00239, EC 2.7.2.11). Catalysed by glutamate 5-kinase: proB (Aiant_48840).
Step 2: L-Glutamyl 5-phosphate <=> L-Glutamate 5-semialdehyde. L-Glutamate 5-semialdehyde + Orthophosphate + NADP+ <=> L-Glutamyl 5-phosphate + NADPH + H+ (R03313, EC 1.2.1.41). Catalysed by glutamate-5-semialdehyde dehydrogenase: proA (Aiant_48830).
Step 3: L-Glutamate 5-semialdehyde <=> (S)-1-Pyrroline-5-carboxylate. L-Glutamate 5-semialdehyde <=> (S)-1-Pyrroline-5-carboxylate + H2O (R03314). Non-enzymatic.
Step 4: (S)-1-Pyrroline-5-carboxylate <=> L-Proline. Reaction R01251 (proC), as in step 3 of reaction sequence 41.

Reaction sequence 46:
Step 1: Nitrate <=> Nitrite. Nitrite + Acceptor + H2O <=> Nitrate + Reduced acceptor (R00798, EC 1.7.99.-). Catalysed by nitrate reductase / nitrite oxidoreductase, alpha subunit: Aiant_73280; nitrate reductase / nitrite oxidoreductase, beta subunit: Aiant_73290; assimilatory nitrate reductase catalytic subunit: nasA_2 (Aiant_71540); nitrate reductase gamma subunit: Aiant_73310.
Step 2: Nitrite <=> Ammonia. Ammonia + 3 NAD+ + 2 H2O <=> Nitrite + 3 NADH + 3 H+ (R00787, EC 1.7.1.4). Catalysed by nitrite reductase [NAD(P)H] small subunit: Aiant_71560; nitrite reductase [NAD(P)H] large subunit: nasD_1 (Aiant_09050), nasD_2 (Aiant_71550). Alternatively: Ammonia + 3 NADP+ + 2 H2O <=> Nitrite + 3 NADPH + 3 H+ (R00789, EC 1.7.1.4). Catalysed by nitrite reductase [NAD(P)H] small subunit: Aiant_71560; nitrite reductase [NAD(P)H] large subunit: nasD_1, nasD_2.

Reaction sequence 47:
Step 1: Pyruvate + Thiamin diphosphate => 2-(alpha-Hydroxyethyl)thiamine diphosphate. Pyruvate + Thiamin diphosphate <=> 2-(alpha-Hydroxyethyl)thiamine diphosphate + CO2 (R00014, EC 1.2.4.1, 2.2.1.6). Catalysed by pyruvate dehydrogenase E1 component: Aiant_57760; acetolactate synthase I/II/III large subunit: ilvB_1, ilvB_2; acetolactate synthase I/III small subunit: ilvH.
Step 2: 2-(alpha-Hydroxyethyl)thiamine diphosphate + Enzyme N6-(lipoyl)lysine <=> [Dihydrolipoyllysine-residue acetyltransferase] S-acetyldihydrolipoyllysine + Thiamin diphosphate (R03270, EC 1.2.4.1). Catalysed by pyruvate dehydrogenase E1 component: Aiant_57760.
Step 3: [Dihydrolipoyllysine-residue acetyltransferase] S-acetyldihydrolipoyllysine => Acetyl-CoA + Enzyme N6-(dihydrolipoyl)lysine. Acetyl-CoA + Enzyme N6-(dihydrolipoyl)lysine <=> CoA + [Dihydrolipoyllysine-residue acetyltransferase] S-acetyldihydrolipoyllysine (R02569, EC 2.3.1.12). Catalysed by pyruvate dehydrogenase E2 component (dihydrolipoyllysine-residue acetyltransferase): sucB (Aiant_58720).
Alternative to steps 1-3: Pyruvate <=> Acetyl-CoA. Pyruvate + CoA + NAD+ <=> Acetyl-CoA + CO2 + NADH + H+ (R00209, EC 1.2.1.104). Catalysed by pyruvate dehydrogenase E1 component: Aiant_57760; dihydrolipoyl dehydrogenase: pdhD_2, pdhD_3; pyruvate dehydrogenase E2 component (dihydrolipoyllysine-residue acetyltransferase): sucB. Alternatively: 2 Reduced ferredoxin + Acetyl-CoA + CO2 + 2 H+ <=> 2 Oxidized ferredoxin + Pyruvate + CoA (R01196, EC 1.2.7.11). Catalysed by 2-oxoglutarate/2-oxoacid ferredoxin oxidoreductase subunit alpha: Aiant_37100; 2-oxoglutarate/2-oxoacid ferredoxin oxidoreductase subunit beta: Aiant_37110.
Step 4: Enzyme N6-(dihydrolipoyl)lysine <=> Enzyme N6-(lipoyl)lysine. Reaction R07618 (pdhD_2, pdhD_3), as in step 6 of reaction sequence 2.

Reaction sequence 48:
Step 1: Phosphatidate <=> CDP-diacylglycerol. CTP + Phosphatidate <=> Diphosphate + CDP-diacylglycerol (R01799, EC 2.7.7.41). Catalysed by phosphatidate cytidylyltransferase: Aiant_30950.
Step 2: CDP-diacylglycerol <=> Phosphatidylserine. CDP-diacylglycerol + L-Serine <=> CMP + Phosphatidylserine (R01800, EC 2.7.8.8). Catalysed by CDP-diacylglycerol---serine O-phosphatidyltransferase: pssA (Aiant_50370).
Step 3: Phosphatidylserine <=> Phosphatidylethanolamine. Phosphatidylserine <=> Phosphatidylethanolamine + CO2 (R02055, EC 4.1.1.65). Catalysed by phosphatidylserine decarboxylase: Aiant_50380.

Reaction sequence 49:
Step 1: D-Fructose 6-phosphate <=> D-Mannose 6-phosphate. D-Mannose 6-phosphate <=> D-Fructose 6-phosphate (R00772, EC 5.3.1.8). Catalysed by mannose-6-phosphate isomerase: Aiant_52380; glucose/mannose-6-phosphate isomerase: Aiant_52360.
Step 2: D-Mannose 6-phosphate <=> D-Mannose 1-phosphate (R01818, EC 5.4.2.8). Catalysed by phosphomannomutase: Aiant_35950, manB (Aiant_52340).
Step 3: D-Mannose 1-phosphate <=> GDP-mannose. GTP + D-Mannose 1-phosphate <=> Diphosphate + GDP-mannose (R00885, EC 2.7.7.13). Catalysed by mannose-1-phosphate guanylyltransferase: Aiant_52170.

Reaction sequence 50:
Step 1: L-Serine + L-Homocysteine <=> L-Cystathionine. L-Serine + L-Homocysteine <=> L-Cystathionine + H2O (R01290, EC 4.2.1.22). Catalysed by cystathionine beta-synthase: Aiant_51160.
Step 2: L-Cystathionine <=> L-Cysteine. L-Cystathionine + H2O <=> L-Cysteine + Ammonia + 2-Oxobutanoate (R01001, EC 4.4.1.1). Catalysed by cystathionine gamma-lyase: cysA (Aiant_31750).

Reaction sequence 51:
Step 1: Acetyl-CoA <=> Acetyl phosphate. Acetyl-CoA + Orthophosphate <=> CoA + Acetyl phosphate (R00230, EC 2.3.1.8). Catalysed by phosphate acetyltransferase: pta (Aiant_33850).
Step 2: Acetyl phosphate <=> Acetate. ATP + Acetate <=> ADP + Acetyl phosphate (R00315, EC 2.7.2.1). Catalysed by acetate kinase: ackA (Aiant_33840).

Reaction sequence 52 (genes listed for only part of it):
Step 1: Acetyl-CoA <=> Pyruvate. Reaction R01196 (Aiant_37100, Aiant_37110), as in the alternative to steps 1-3 of reaction sequence 47.
Step 2: Pyruvate <=> Phosphoenolpyruvate. ATP + Pyruvate + Orthophosphate <=> AMP + Phosphoenolpyruvate + Diphosphate (R00206, EC 2.7.9.1). Catalysed by pyruvate, orthophosphate dikinase: Aiant_72010.
Step 3: Phosphoenolpyruvate <=> Oxaloacetate. Orthophosphate + Oxaloacetate <=> H2O + Phosphoenolpyruvate + CO2 (R00345, EC 4.1.1.31). Catalysed by phosphoenolpyruvate carboxylase: ppc (Aiant_50880).
Step 4: Oxaloacetate <=> (S)-Malate. Reaction R00342 (mdh), as in step 10 of reaction sequence 2.
Step 5: (S)-Malate <=> Fumarate. Reaction R01082 (Aiant_38790, fumC), as in step 9 of reaction sequence 2.
Step 6: Fumarate <=> Succinate. Reaction R02164 (sdhA_1, sdhA_2, Aiant_34990, sdhB, Aiant_60560), as in step 8 of reaction sequence 2.
Step 7: Succinate <=> Succinyl-CoA. Reaction R00405 (Aiant_50570, sucC1), as in step 7 of reaction sequence 2.
Step 8: Succinyl-CoA <=> 2-Oxoglutarate. Reaction R01197 (Aiant_37100, Aiant_37110), as in the alternative to steps 4-5 of reaction sequence 2.
Step 9: 2-Oxoglutarate <=> Isocitrate. Reaction R00267 (icd1), as in step 3 of reaction sequence 2.
Step 10: Isocitrate <=> cis-Aconitate. Reaction R01900 (Aiant_62430), as in step 2 of reaction sequence 2.
Step 11: cis-Aconitate <=> Citrate. Reaction R01325 (Aiant_62430), as in step 2 of reaction sequence 2.
Step 12: Citrate <=> (3S)-Citryl-CoA. Reaction R01322. No gene is listed for this step.
Step 13: (3S)-Citryl-CoA <=> Oxaloacetate + Acetyl-CoA. Reaction R00354. No gene is listed for this step.

Reaction sequence 53:
Step 1: Uroporphyrinogen III <=> Precorrin 2. Reaction R03194 (cysG, hemD), as in step 6 of reaction sequence 14.
Step 2: Precorrin 2 <=> Precorrin 3A. S-Adenosyl-L-methionine + Precorrin 2 <=> S-Adenosyl-L-homocysteine + Precorrin 3A + H+ (R03948, EC 2.1.1.130). Catalysed by precorrin-2 C20-methyltransferase / precorrin-3B C17-methyltransferase: Aiant_27470.
Step 3: Precorrin 3A <=> Precorrin 3B. Precorrin 3A + Oxygen + NADH + H+ <=> Precorrin 3B + NAD+ + H2O (R05217, EC 1.14.13.83). Catalysed by precorrin-3B synthase: Aiant_27450.
Step 4: Precorrin 3B <=> Precorrin 4. S-Adenosyl-L-methionine + Precorrin 3B <=> S-Adenosyl-L-homocysteine + Precorrin 4 (R05180, EC 2.1.1.131). Catalysed by precorrin-2 C20-methyltransferase / precorrin-3B C17-methyltransferase: Aiant_27470.
Step 5: Precorrin 4 <=> Precorrin 5. S-Adenosyl-L-methionine + Precorrin 4 <=> S-Adenosyl-L-homocysteine + Precorrin 5 (R05181, EC 2.1.1.133). Catalysed by precorrin-4/cobalt-precorrin-4 C11-methyltransferase: cobM (Aiant_28140).
Step 6: Precorrin 5 <=> Precorrin 6X. Precorrin 6X + Acetate + S-Adenosyl-L-homocysteine <=> Precorrin 5 + S-Adenosyl-L-methionine + H2O (R05219, EC 2.1.1.152). Catalysed by precorrin-6A synthase: Aiant_27400.
Step 7: Precorrin 6X <=> Precorrin 6Y. Precorrin 6Y + NADP+ <=> Precorrin 6X + NADPH + H+ (R05150, EC 1.3.1.54). Catalysed by precorrin-6A/cobalt-precorrin-6A reductase: Aiant_28150.
Step 8: Precorrin 6Y <=> Precorrin 8X. 2 S-Adenosyl-L-methionine + Precorrin 6Y <=> 2 S-Adenosyl-L-homocysteine + Precorrin 8X + CO2 (R05149, EC 2.1.1.132). Catalysed by precorrin-6B C5,15-methyltransferase / cobalt-precorrin-6B C5,C15-methyltransferase: Aiant_28130.
Step 9: Precorrin 8X <=> Hydrogenobyrinate (R05177, EC 5.4.99.61). Catalysed by precorrin-8X/cobalt-precorrin-8 methylmutase: cobH (Aiant_27460).
Step 10: Hydrogenobyrinate <=> Hydrogenobyrinate a,c diamide. Hydrogenobyrinate + 2 L-Glutamine + 2 ATP + 2 H2O <=> Hydrogenobyrinate a,c diamide + 2 Orthophosphate + 2 L-Glutamate + 2 ADP (R05224, EC 6.3.5.9). Catalysed by cobyrinic acid a,c-diamide synthase: cobB (Aiant_10840), Aiant_55140.
Step 11: Hydrogenobyrinate a,c diamide <=> Cob(II)yrinate a,c diamide. Hydrogenobyrinate a,c diamide + Cobalt ion + ATP + H2O <=> Cob(II)yrinate a,c diamide + Orthophosphate + ADP + H+ (R05227, EC 6.6.1.2). Catalysed by cobaltochelatase CobN: cobN (Aiant_27430).

Reaction sequence 54 (genes listed for only part of it):
Step 1: L-Glutamate <=> L-Glutamyl-tRNA(Glu). tRNA(Glu) + L-Glutamate + ATP <=> L-Glutamyl-tRNA(Glu) + Diphosphate + AMP (R05578, EC 6.1.1.17). Catalysed by glutamyl-tRNA synthetase: gltX (Aiant_57740).
Step 2: L-Glutamyl-tRNA(Glu) <=> (S)-4-Amino-5-oxopentanoate. Reaction R04109 (hemA), as in step 1 of reaction sequence 12.
Step 3: (S)-4-Amino-5-oxopentanoate <=> 5-Aminolevulinate. Reaction R02272 (hemL, Aiant_66190, Aiant_68730), as in step 2 of reaction sequence 12.
Step 4: 5-Aminolevulinate <=> Porphobilinogen. Reaction R00036 (hemB), as in step 3 of reaction sequence 12.
Step 5: Porphobilinogen <=> Hydroxymethylbilane. Reaction R00084 (hemC), as in step 4 of reaction sequence 12.
Step 6: Hydroxymethylbilane <=> Uroporphyrinogen III. Reaction R03165 (Aiant_49950, Aiant_71520, hemD), as in step 5 of reaction sequence 12.
Step 7: Uroporphyrinogen III <=> Coproporphyrinogen III. Reaction R03197 (hemE), as in step 6 of reaction sequence 12.
Step 8: Coproporphyrinogen III <=> Protoporphyrinogen IX. Reaction R03220 or R06895. No gene is listed for this step.
Step 9: Protoporphyrinogen IX <=> Protoporphyrin. Protoporphyrinogen IX + 3 Oxygen <=> Protoporphyrin + 3 Hydrogen peroxide (R03222, EC 1.3.3.4). Catalysed by protoporphyrinogen/coproporphyrinogen III oxidase: hemY.
Step 10: Protoporphyrin <=> Heme. Protoporphyrin + Fe2+ <=> Heme + 2 H+ (R00310, EC 4.98.1.1). Catalysed by protoporphyrin/coproporphyrin ferrochelatase: hemH.

Reaction sequence 55 (genes listed for only part of it):
Step 1: GTP <=> 2,5-Diamino-6-(5-phospho-D-ribosylamino)pyrimidin-4(3H)-one. GTP + 4 H2O <=> Formate + 2,5-Diamino-6-(5-phospho-D-ribosylamino)pyrimidin-4(3H)-one + 2 Orthophosphate (R00425, EC 3.5.4.25). Catalysed by GTP cyclohydrolase II: ribA_2 (Aiant_48260), ribA_3 (Aiant_72060); 3,4-dihydroxy 2-butanone 4-phosphate synthase / GTP cyclohydrolase II: ribA_1 (Aiant_21340).
Step 2: 2,5-Diamino-6-(5-phospho-D-ribosylamino)pyrimidin-4(3H)-one <=> 5-Amino-6-(5'-phosphoribosylamino)uracil. 2,5-Diamino-6-(5-phospho-D-ribosylamino)pyrimidin-4(3H)-one + H2O <=> 5-Amino-6-(5'-phosphoribosylamino)uracil + Ammonia (R03459, EC 3.5.4.26). Catalysed by diaminohydroxyphosphoribosylaminopyrimidine deaminase / 5-amino-6-(5-phosphoribosylamino)uracil reductase: Aiant_21360.
Step 3: 5-Amino-6-(5'-phosphoribosylamino)uracil <=> 5-Amino-6-(5'-phospho-D-ribitylamino)uracil. 5-Amino-6-(5'-phospho-D-ribitylamino)uracil + NADP+ <=> 5-Amino-6-(5'-phosphoribosylamino)uracil + NADPH + H+ (R03458, EC 1.1.1.193). Catalysed by diaminohydroxyphosphoribosylaminopyrimidine deaminase / 5-amino-6-(5-phosphoribosylamino)uracil reductase: Aiant_21360.
Step 4: 5-Amino-6-(5'-phospho-D-ribitylamino)uracil <=> 5-Amino-6-(1-D-ribitylamino)uracil. Reaction R07280. No gene is listed for this step.
Step 5: New starting compound: D-Ribulose 5-phosphate <=> L-3,4-Dihydroxybutan-2-one 4-phosphate. D-Ribulose 5-phosphate <=> L-3,4-Dihydroxybutan-2-one 4-phosphate + Formate (R07281, EC 4.1.99.12). Catalysed by 3,4-dihydroxy 2-butanone 4-phosphate synthase / GTP cyclohydrolase II: ribA_1.
Step 6: 5-Amino-6-(1-D-ribitylamino)uracil + L-3,4-Dihydroxybutan-2-one 4-phosphate <=> 6,7-Dimethyl-8-(D-ribityl)lumazine. 5-Amino-6-(1-D-ribitylamino)uracil + L-3,4-Dihydroxybutan-2-one 4-phosphate <=> 6,7-Dimethyl-8-(D-ribityl)lumazine + 2 H2O + Orthophosphate (R04457, EC 2.5.1.78). Catalysed by 6,7-dimethyl-8-ribityllumazine synthase: ribH (Aiant_21330).
Step 7: 6,7-Dimethyl-8-(D-ribityl)lumazine <=> Riboflavin. 2 6,7-Dimethyl-8-(D-ribityl)lumazine <=> Riboflavin + 5-Amino-6-(1-D-ribitylamino)uracil (R00066, EC 2.5.1.9). Catalysed by riboflavin synthase: Aiant_21350.
Step 8: Riboflavin <=> FMN. ATP + Riboflavin <=> ADP + FMN (R00549, EC 2.7.1.26). Catalysed by riboflavin kinase / FMN adenylyltransferase: Aiant_30400.
Step 9: FMN <=> FAD. ATP + FMN <=> Diphosphate + FAD (R00161, EC 2.7.7.2). Catalysed by riboflavin kinase / FMN adenylyltransferase: Aiant_30400.

Reaction sequence 56 (genes listed for only part of it):
Step 1: L-Leucine <=> 4-Methyl-2-oxopentanoate. L-Leucine + 2-Oxoglutarate <=> 4-Methyl-2-oxopentanoate + L-Glutamate (R01090, EC 2.6.1.42). Catalysed by branched-chain amino acid aminotransferase: Aiant_32020, ilvE1, ilvE.
Step 2: 4-Methyl-2-oxopentanoate + Enzyme N6-(lipoyl)lysine => [Dihydrolipoyllysine-residue (2-methylpropanoyl)transferase] S-(3-methylbutanoyl)dihydrolipoyllysine. 4-Methyl-2-oxopentanoate + Thiamin diphosphate <=> 3-Methyl-1-hydroxybutyl-ThPP + CO2 (R07601, EC 1.2.4.4). Catalysed by 2-oxoisovalerate dehydrogenase E1 component subunit alpha: pdhA (Aiant_43670), Aiant_90980; 2-oxoisovalerate dehydrogenase E1 component subunit beta: Aiant_43660, Aiant_90970; 2-oxoisovalerate dehydrogenase E1 component: Aiant_57780. Then: 3-Methyl-1-hydroxybutyl-ThPP + Enzyme N6-(lipoyl)lysine <=> [Dihydrolipoyllysine-residue (2-methylpropanoyl)transferase] S-(3-methylbutanoyl)dihydrolipoyllysine + Thiamin diphosphate (R07602, EC 1.2.4.4). Catalysed by 2-oxoisovalerate dehydrogenase E1 component subunit alpha: pdhA, Aiant_90980; 2-oxoisovalerate dehydrogenase E1 component subunit beta: Aiant_43660, Aiant_90970; 2-oxoisovalerate dehydrogenase E1 component: Aiant_57780.
Step 3: [Dihydrolipoyllysine-residue (2-methylpropanoyl)transferase] S-(3-methylbutanoyl)dihydrolipoyllysine <=> 3-Methylbutanoyl-CoA + Enzyme N6-(dihydrolipoyl)lysine. 3-Methylbutanoyl-CoA + Enzyme N6-(dihydrolipoyl)lysine <=> CoA + [Dihydrolipoyllysine-residue (2-methylpropanoyl)transferase] S-(3-methylbutanoyl)dihydrolipoyllysine (R04097, EC 2.3.1.168). Catalysed by 2-oxoisovalerate dehydrogenase E2 component (dihydrolipoyl transacylase): Aiant_43650, Aiant_90960.
Step 4: Enzyme N6-(dihydrolipoyl)lysine <=> Enzyme N6-(lipoyl)lysine. Reaction R07618 (pdhD_2, pdhD_3), as in step 6 of reaction sequence 2.
Step 5: From the product of step 3: 3-Methylbutanoyl-CoA <=> 3-Methylcrotonyl-CoA. 3-Methylbutanoyl-CoA + FAD <=> 3-Methylcrotonyl-CoA + FADH2 (R04095, EC 1.3.8.7). Catalysed by acyl-CoA dehydrogenase: acd_1, acd_2, acd_3.
Step 6: 3-Methylcrotonyl-CoA <=> 3-Methylglutaconyl-CoA. Reaction R04138. No gene is listed for this step.
Step 7: 3-Methylglutaconyl-CoA <=> (S)-3-Hydroxy-3-methylglutaryl-CoA. (S)-3-Hydroxy-3-methylglutaryl-CoA <=> 3-Methylglutaconyl-CoA + H2O (R02085, EC 4.2.1.18). Catalysed by methylglutaconyl-CoA hydratase: paaG_4 (Aiant_56080).
Step 8: (S)-3-Hydroxy-3-methylglutaryl-CoA <=> Acetoacetate. (S)-3-Hydroxy-3-methylglutaryl-CoA <=> Acetyl-CoA + Acetoacetate (R01360, EC 4.1.3.4). Catalysed by hydroxymethylglutaryl-CoA lyase: Aiant_43100.

Reaction sequence 57 (genes listed for only part of it):
Step 1: L-Aspartate <=> 4-Phospho-L-aspartate. Reaction R00480 (Aiant_39890), as in step 1 of reaction sequence 9.
Step 2: 4-Phospho-L-aspartate <=> L-Aspartate 4-semialdehyde. Reaction R02291 (asd_1, asd_2), as in step 2 of reaction sequence 9.
Step 3: L-Aspartate 4-semialdehyde <=> L-Homoserine. Reaction R01773 (Aiant_33170), as in step 3 of reaction sequence 19. Alternatively: Reaction R01775 (Aiant_33170), as in step 3 of reaction sequence 19.
Step 4: L-Homoserine <=> O-Succinyl-L-homoserine. Reaction R01777. No gene is listed for this step.
Step 5: O-Succinyl-L-homoserine <=> L-Cystathionine. O-Succinyl-L-homoserine + L-Cysteine <=> L-Cystathionine + Succinate (R03260, EC 2.5.1.48). Catalysed by cystathionine gamma-synthase: metB (Aiant_15140), Aiant_51270.
Step 6: From the product of step 3: L-Homoserine <=> O-Phospho-L-homoserine. Reaction R01771 (thrB), as in step 4 of reaction sequence 19.
Step 7: O-Phospho-L-homoserine <=> L-Cystathionine. Reaction R13363. No gene is listed for this step.
Step 8: L-Cystathionine <=> L-Homocysteine. Reaction R01286. No gene is listed for this step.
Step 9: L-Homocysteine <=> L-Methionine. 5-Methyltetrahydrofolate + L-Homocysteine <=> Tetrahydrofolate + L-Methionine (R00946, EC 2.1.1.13). Catalysed by 5-methyltetrahydrofolate--homocysteine methyltransferase: metH (Aiant_62910).

The pathway described above: Metabolic pathways - Actinoplanes ianthinogenes
KEGG pathway aih01100
